Lysine biosynthesis - Streptomyces sp. JH002
KEGG pathway strj00300
Organism: Streptomyces sp. JH002 (Prokaryotes > Bacteria > Actinomycetota > Streptomyces)
The steps and any description are KEGG's general ones. This genome's genes are matched to them by orthology.
Class: Metabolism > Amino acid metabolism

[Lysine biosynthesis, succinyl-DAP pathway, aspartate => lysine (module M00016, complete in this genome)]
1. L-Aspartate => 4-Phospho-L-aspartate. ATP + L-Aspartate <=> ADP + 4-Phospho-L-aspartate (R00480, EC 2.7.2.4). Catalysed by aspartate kinase: H7827_15755.
2. 4-Phospho-L-aspartate => L-Aspartate 4-semialdehyde. L-Aspartate 4-semialdehyde + Orthophosphate + NADP+ <=> 4-Phospho-L-aspartate + NADPH + H+ (R02291, EC 1.2.1.11). Catalysed by aspartate-semialdehyde dehydrogenase: H7827_25000.
3. L-Aspartate 4-semialdehyde => (2S,4S)-4-Hydroxy-2,3,4,5-tetrahydrodipicolinate. L-Aspartate 4-semialdehyde + Pyruvate <=> (2S,4S)-4-Hydroxy-2,3,4,5-tetrahydrodipicolinate + H2O (R10147, EC 4.3.3.7). Catalysed by 4-hydroxy-tetrahydrodipicolinate synthase: dapA (H7827_05480), dapA (H7827_24350), H7827_24385.
4. (2S,4S)-4-Hydroxy-2,3,4,5-tetrahydrodipicolinate => 2,3,4,5-Tetrahydrodipicolinate. 2,3,4,5-Tetrahydrodipicolinate + NAD+ + H2O <=> (2S,4S)-4-Hydroxy-2,3,4,5-tetrahydrodipicolinate + NADH + H+ (R04198, EC 1.17.1.8). Catalysed by 4-hydroxy-tetrahydrodipicolinate reductase: dapB (H7827_05510). Alternatively: 2,3,4,5-Tetrahydrodipicolinate + NADP+ + H2O <=> (2S,4S)-4-Hydroxy-2,3,4,5-tetrahydrodipicolinate + NADPH + H+ (R04199, EC 1.17.1.8). Catalysed by 4-hydroxy-tetrahydrodipicolinate reductase: dapB.
5. 2,3,4,5-Tetrahydrodipicolinate => N-Succinyl-2-L-amino-6-oxoheptanedioate. Succinyl-CoA + 2,3,4,5-Tetrahydrodipicolinate + H2O <=> CoA + N-Succinyl-2-L-amino-6-oxoheptanedioate (R04365, EC 2.3.1.117). Catalysed by 2,3,4,5-tetrahydropyridine-2,6-dicarboxylate N-succinyltransferase: dapD (H7827_24340).
6. N-Succinyl-2-L-amino-6-oxoheptanedioate <=> N-Succinyl-LL-2,6-diaminoheptanedioate. N-Succinyl-LL-2,6-diaminoheptanedioate + 2-Oxoglutarate <=> N-Succinyl-2-L-amino-6-oxoheptanedioate + L-Glutamate (R04475, EC 2.6.1.17). Catalysed by acetylornithine/N-succinyldiaminopimelate aminotransferase: H7827_26625; N-succinyldiaminopimelate aminotransferase: H7827_14470.
7. N-Succinyl-LL-2,6-diaminoheptanedioate => LL-2,6-Diaminoheptanedioate. N-Succinyl-LL-2,6-diaminoheptanedioate + H2O <=> Succinate + LL-2,6-Diaminoheptanedioate (R02734, EC 3.5.1.18). Catalysed by succinyl-diaminopimelate desuccinylase: dapE (H7827_09345).
8. LL-2,6-Diaminoheptanedioate <=> meso-2,6-Diaminoheptanedioate (R02735, EC 5.1.1.7). Catalysed by diaminopimelate epimerase: dapF (H7827_05310).
9. meso-2,6-Diaminoheptanedioate => L-Lysine. meso-2,6-Diaminoheptanedioate <=> L-Lysine + CO2 (R00451, EC 4.1.1.20). Catalysed by diaminopimelate decarboxylase: lysA (H7827_07370), H7827_19185.

[Further reactions]
  meso-2,6-Diaminoheptanedioate => UDP-N-acetylmuramoyl-L-alanyl-gamma-D-glutamyl-meso-2,6-diaminopimelate. ATP + UDP-N-acetylmuramoyl-L-alanyl-D-glutamate + meso-2,6-Diaminoheptanedioate <=> ADP + Orthophosphate + UDP-N-acetylmuramoyl-L-alanyl-gamma-D-glutamyl-meso-2,6-diaminopimelate (R02788, EC 6.3.2.13). Catalysed by UDP-N-acetylmuramoyl-L-alanyl-D-glutamate--2,6-diaminopimelate ligase: H7827_23540.
  UDP-N-acetylmuramoyl-L-alanyl-gamma-D-glutamyl-meso-2,6-diaminopimelate => UDP-N-acetylmuramoyl-L-alanyl-D-glutamyl-6-carboxy-L-lysyl-D-alanyl-D-alanine. ATP + UDP-N-acetylmuramoyl-L-alanyl-gamma-D-glutamyl-meso-2,6-diaminopimelate + D-Alanyl-D-alanine <=> ADP + Orthophosphate + UDP-N-acetylmuramoyl-L-alanyl-D-glutamyl-6-carboxy-L-lysyl-D-alanyl-D-alanine (R04617, EC 6.3.2.10). Catalysed by UDP-N-acetylmuramoyl-tripeptide--D-alanyl-D-alanine ligase: murF (H7827_23545).
  L-Homoserine <=> L-Aspartate 4-semialdehyde. L-Homoserine + NAD+ <=> L-Aspartate 4-semialdehyde + NADH + H+ (R01773, EC 1.1.1.3). Catalysed by homoserine dehydrogenase: H7827_07365.
  L-Homoserine <=> L-Aspartate 4-semialdehyde. L-Homoserine + NADP+ <=> L-Aspartate 4-semialdehyde + NADPH + H+ (R01775, EC 1.1.1.3). Catalysed by homoserine dehydrogenase: H7827_07365.

[Modules complete in this genome]
  Lysine biosynthesis, succinyl-DAP pathway, aspartate => lysine (M00016)
